Pathway: Phosphonate and phosphinate metabolism - Rhizobium leguminosarum bv. trifolii WSM1325
KEGG pathway rlg00440
Organism: Rhizobium leguminosarum bv. trifolii WSM1325 (Prokaryotes > Bacteria > Alphaproteobacteria > Rhizobium)
Projected from a reference pathway through KEGG orthologs, so not all of it need apply to this organism.
Class: Metabolism > Metabolism of other amino acids

## Reactions
Methylphosphonate => alpha-D-Ribose 1-methylphosphonate 5-triphosphate. ATP + Methylphosphonate <=> alpha-D-Ribose 1-methylphosphonate 5-triphosphate + Adenine (R10185, EC 2.7.8.37). Catalysed by alpha-D-ribose 1-methylphosphonate 5-triphosphate synthase subunit PhnL: Rleg_4433; alpha-D-ribose 1-methylphosphonate 5-triphosphate synthase subunit PhnI: Rleg_4436; alpha-D-ribose 1-methylphosphonate 5-triphosphate synthase subunit PhnH: Rleg_4437; alpha-D-ribose 1-methylphosphonate 5-triphosphate synthase subunit PhnG: Rleg_4438.
alpha-D-Ribose 1-methylphosphonate 5-triphosphate => alpha-D-Ribose 1-methylphosphonate 5-phosphate. alpha-D-Ribose 1-methylphosphonate 5-triphosphate + H2O <=> alpha-D-Ribose 1-methylphosphonate 5-phosphate + Diphosphate (R10186, EC 3.6.1.63). Catalysed by alpha-D-ribose 1-methylphosphonate 5-triphosphate diphosphatase: Rleg_1239, Rleg_4426.
alpha-D-Ribose 1-methylphosphonate 5-phosphate => Methane + alpha-D-Ribose 1,2-cyclic phosphate 5-phosphate. alpha-D-Ribose 1-methylphosphonate 5-phosphate + S-Adenosyl-L-methionine + Reduced acceptor <=> alpha-D-Ribose 1,2-cyclic phosphate 5-phosphate + Methane + L-Methionine + 5'-Deoxyadenosine + Acceptor (R10204, EC 4.7.1.1). Catalysed by alpha-D-ribose 1-methylphosphonate 5-phosphate C-P lyase: Rleg_4435.
alpha-D-Ribose 1,2-cyclic phosphate 5-phosphate => D-Ribose 1,5-bisphosphate. alpha-D-Ribose 1,2-cyclic phosphate 5-phosphate + H2O <=> D-Ribose 1,5-bisphosphate (R10205, EC 3.1.4.55). Catalysed by phosphoribosyl 1,2-cyclic phosphate phosphodiesterase: Rleg_1988.
